Model Exported from COBRA Toolbox (Bhagyasri20/Bhagya-sri_projects): Biotin metabolism
Organism: Homo sapiens
12 reactions and 2 genes.

reaction | equation | compartment | EC | gene rule | PMID
Biotinidase (Biotin), Nuclear | Biocytin + H2O -> L-Lysine + Biotin | nucleus | 3.5.1.12 | BTD | 16011464, 5867120, 7758201, 8593541
Biotinidase (Biotin), Extracellular | H2O + Biocytin -> L-Lysine + Biotin | extracellular | 3.5.1.12 | BTD | 12459313, 7509806, 8001986
Apocarboxylase Formation | Apocarboxlase (No Lys Residue) + L-Lysine -> H2O + H+ + Apoc-Lysine | cytoplasm | 2.6.19.4 | - | 10191093
Holocarboxylase Synthestase (Biotin Protein Ligase) | Apoc-Lysine + Biotinyl-5-Adenosine-5'-Monophosphate -> H+ + AMP + Holocarboxylase (Biotin Covalent Bound To Lys Residue Of Apoc) | cytoplasm | 3.5.1.12 | HLCS | -
Proteolysis of ApoC-Lys-Biotin | H2O + Holocarboxylase (Biotin Covalent Bound To Lys Residue Of Apoc) -> Apocarboxlase (No Lys Residue) + Biocytin | cytoplasm | - | - | -
Biotinidase (Biotin) | H2O + Biocytin -> L-Lysine + Biotin | cytoplasm | 3.5.1.12 | BTD | 12459313, 15059618
Biotin-[Acetyl Coenzyme A-Carboxylase] Ligase | H+ + ATP + Biotin -> Diphosphate + Biotinyl-5-Adenosine-5'-Monophosphate | cytoplasm | 6.3.4.15 | HLCS | 12459313, 7842009
Apocarboxylase Formation, Mitochondrial | Apocarboxlase (No Lys Residue) + L-Lysine -> H2O + H+ + Apoc-Lysine | mitochondrion | - | - | -
Holocarboxylase Synthestase (Biotin Protein Ligase), Mitochondrial | Apoc-Lysine + Biotinyl-5-Adenosine-5'-Monophosphate -> H+ + AMP + Holocarboxylase (Biotin Covalent Bound To Lys Residue Of Apoc) | mitochondrion | 3.5.1.12 | HLCS | -
Proteolysis of ApoC-Lys-Biotin, Mitochondrial | H2O + Holocarboxylase (Biotin Covalent Bound To Lys Residue Of Apoc) -> Apocarboxlase (No Lys Residue) + Biocytin | mitochondrion | - | - | -
Biotinidase (Biotin), Mitochondrial | H2O + Biocytin -> L-Lysine + Biotin | mitochondrion | 3.5.1.12 | BTD | 12459313, 15059618
Biotin-[Acetyl Coenzyme A-Carboxylase] Ligase, Mitochondrial | H+ + ATP + Biotin -> Diphosphate + Biotinyl-5-Adenosine-5'-Monophosphate | mitochondrion | 6.3.4.15 | HLCS | 12459313, 7842009

Genes: HLCS, BTD